NAD de novo biosynthesis III in an organism or community that the file does not name
Subsystem of ccme_p (ZOROLOLO/Chroococcidiopsis_GEM), a genome-scale metabolic model of an organism or community that the file does not name. It holds 6 reactions and 4 genes.

reaction | equation | compartment | EC | gene rule | PMID
ATP:nicotinamide-nucleotide adenylyltransferase | ATP + Nicotinamide ribonucleotide <-> PPi + NAD | cytosol | 2.7.7.18 | NZ_CP083761_1_80 | -
glycerone phosphate:iminosuccinate alkyltransferase (cyclizing) | Iminoaspartate + Glycerone-phosphate -> 2 H2O + Phosphate + Quinolinate | cytosol | 2.5.1.72 | NZ_CP083761_1_5260 | -
Nicotinate-nucleotide:pyrophosphate phosphoribosyltransferase (carboxylating) | H+ + PRPP + Quinolinate -> PPi + CO2 + Nicotinate ribonucleotide | cytosol | 2.4.2.19 | NZ_CP083761_1_782 | -
ATP:nicotinamide-nucleotide adenylyltransferase | ATP + Nicotinate ribonucleotide <-> PPi + Deamido-NAD | cytosol | 2.7.7.18 | NZ_CP083761_1_80 | -
deamido-NAD+:ammonia ligase (AMP-forming) | NH3 + ATP + Deamido-NAD -> PPi + 2 H+ + NAD + AMP | cytosol | 6.3.5.1 | NZ_CP083761_1_380 | -
Deamido-NAD+:L-glutamine amido-ligase (AMP-forming) | H2O + ATP + Deamido-NAD + L-Glutamine -> PPi + 2 H+ + NAD + AMP + L-Glutamate | cytosol | 6.3.5.1 | NZ_CP083761_1_380 | -